AGORA2 Klebsiella oxytoca KCTC 1686: Naphthalene degradation
Organism: Klebsiella oxytoca KCTC 1686
4 reactions and 2 genes.
Reactions are grouped by the subsystem they have in other AGORA2 strains.

reaction | equation | compartment | EC | gene rule | PMID
salicylate,NADH:oxygen oxidoreductase | 4-Hydroxymethylsalicylate + 2 H+ + NADH + O2 => 4-Hydroxymethylcatechol + CO2 + H2O + NAD+ | cytoplasm | 1.14.13.1 | g.23273.CDS.3035 | -
salicylate,NADH:oxygen oxidoreductase | 2 H+ + m-Cresotic acid + NADH + O2 => 4-Methylcatechol + CO2 + H2O + NAD+ | cytoplasm | 1.14.13.1 | g.23273.CDS.3035 | -
Acetyl-CoA:acetoacetyl-CoA transferase, alpha subunit (EC 2.8.3.8) | Naphthyl-2-methyl-succinic acid + Succinyl-CoA <=> Naphthyl-2-methyl-succinyl-CoA + Succinate | cytoplasm | 2.8.3.- | g.23273.CDS.740 and unknown gene | -
salicylate,NADH:oxygen oxidoreductase | 3-Methylsalicylate + 2 H+ + NADH + O2 => 3-Methylcatechol + CO2 + H2O + NAD+ | cytoplasm | 1.14.13.1 | g.23273.CDS.3035 | -

Genes: g.23273.CDS.3035, g.23273.CDS.740